Butirosin and neomycin biosynthesis in Prochlorococcus marinus (strain MIT 9515)
Subsystem of Path2Models BMID000000142030, a genome-scale metabolic model of Prochlorococcus marinus (strain MIT 9515). It holds 1 reaction and 1 gene.
The model assigns no subsystems; reactions are grouped by the KEGG pathway of their KEGG reaction, so a group may be only a fragment of its pathway. Arrows are two-way because the pipeline did not curate directions.

- H(+) + beta-D-glucose 6-phosphate(2-) + ADP ⇌ ATP + D-glucopyranose in the intracellular. ATP:D-glucose 6-phosphotransferase (EC 2.7.1.1, 2.7.1.2), encoded by P9515_RS03285.